Cardiolipin Biosynthesis CL(14:1(9Z)/20:0/14:1(9Z)/20:0) (PW011356)

Organism: Saccharomyces cerevisiae S288C
Source: YMDB

Proteins
Probable 1-acyl-sn-glycerol-3-phosphate acyltransferase (SLC1, YDL052C, P33333); Glycerol-3-phosphate O-acyltransferase 1 (GPT1, YBL011W, P32784); Glycerol-3-phosphate O-acyltransferase 2 (GPT2, YKR067W, P36148); Lysophospholipid acyltransferase (ALE1, YOR175C, Q08548); CDP-diacylglycerol--glycerol-3-phosphate 3-phosphatidyltransferase (PGS1, YCL004W, P25578); Phosphatidate cytidylyltransferase (CDS1, YBR029C, P38221); Cardiolipin synthase (CRD1, YDL142C, Q07560); Lipase 5 (TGL5, YOR081C, Q12043); Lipase 4 (TGL4, YKR089C, P36165); Phosphatidylglycerophosphatase GEP4, mitochondrial (GEP4, YHR100C, P38812); Taz1p (N1NWI7); Cld1p (N1P9W4); Mitochondrial distribution and morphology protein 35 (MDM35, YKL053C-A, O60200); Mitochondrial distribution and morphology protein 10 (MDM10, YAL010C, P18409); Maintenance of mitochondrial morphology protein 1 (MMM1, YLL006W, P41800); Mitochondrial distribution and morphology protein 34 (MDM34, YGL219C, P53083); Phosphatidate cytidylyltransferase, mitochondrial (TAM41, YGR046W, P53230); Protein UPS1, mitochondrial (UPS1, YLR193C, Q05776); Lysophosphatidic acid:oleoyl-CoA acyltransferase 1 (LOA1, YPR139C, Q06508); Mitochondrial distribution and morphology protein 12 (MDM12, YOL009C, Q92328)

Metabolites
Coenzyme A; Glycerol 3-phosphate; Pyrophosphate; LPA(16:0/0:0); Cytidine triphosphate; Palmityl-CoA; Dihydroxyacetone phosphate; Cytidine monophosphate; NADPH; NADP; hexadec-2-enoyl-CoA; palmitoyl-CoA; hydron; water; phosphate; PA(16:0/16:1(9Z)); CL(14:1(9Z)/20:0/14:1(9Z)/20:0); 1-MLCL(0:0/16:0/16:0/16:0); 2-MLCL(16:0/16:0/16:0/0:0); CDP-DG(14:1(9Z)/20:0); PA(14:1(9Z)/20:0); PGP(14:1(9Z)/20:0); PG(14:1(9Z)/20:0); Glycerone phosphate

Reactions of these enzymes among the pathway's metabolites
1. PA(14:1(9Z)/20:0) + Hydrogen Ion + Cytidine triphosphate => Pyrophosphate + CDP-DG(14:1(9Z)/20:0); enzyme: Phosphatidate cytidylyltransferase (CDS1), Phosphatidate cytidylyltransferase, mitochondrial (TAM41)
2. CDP-DG(14:1(9Z)/20:0) + Glycerol 3-phosphate => PGP(14:1(9Z)/20:0) + Hydrogen Ion + Cytidine monophosphate; enzyme: CDP-diacylglycerol--glycerol-3-phosphate 3-phosphatidyltransferase (PGS1)
3. PGP(14:1(9Z)/20:0) + Water => Phosphate + PG(14:1(9Z)/20:0); enzyme: Phosphatidylglycerophosphatase GEP4, mitochondrial (GEP4)
4. PG(14:1(9Z)/20:0) + CDP-DG(14:1(9Z)/20:0) => Cytidine monophosphate + Hydrogen Ion + CL(14:1(9Z)/20:0/14:1(9Z)/20:0); enzyme: Cardiolipin synthase (CRD1)
5. CL(14:1(9Z)/20:0/14:1(9Z)/20:0) => 1-MLCL(0:0/16:0/16:0/16:0); enzyme: Cld1p (N1P9W4)
6. 2-MLCL(16:0/16:0/16:0/0:0) => CL(14:1(9Z)/20:0/14:1(9Z)/20:0); enzyme: Taz1p (N1NWI7)